One subsystem of AGORA2 Helicobacter pylori NQ4110, a genome-scale metabolic model of Helicobacter pylori NQ4110, version 2.01: 206 reactions.
Reactions are grouped by the subsystem they have in other AGORA2 strains.

- Acetoacetate [extracellular] ⇌ Acetoacetate [periplasm]. acetoacetate diffusion extracellular to periplasm, no gene assigned.
- Acetoacetate [periplasm] + H+ [periplasm] ⇌ Acetoacetate [cytoplasm] + H+ [cytoplasm]. Acetoacetate Transport via Proton Symport, periplasmatic, no gene assigned.
- Adenine [extracellular] ⇌ Adenine [periplasm]. Adenine diffusion extracellular to periplasm, no gene assigned.
- Adenosylcobalamin [extracellular] ⇌ Adenosylcobalamin [periplasm]. Adenosylcobalamin diffusion extracellular to periplasm, no gene assigned.
- Adenosylcobalamin [periplasm] + ATP [cytoplasm] + H2O [cytoplasm] → Adenosylcobalamin [cytoplasm] + ADP [cytoplasm] + H+ [cytoplasm] + phosphate [cytoplasm]. Adenosylcobalamin transport via ABC system, periplasmatic, no gene assigned.
- 2-Oxoglutarate [extracellular] ⇌ 2-Oxoglutarate [periplasm]. 2-Oxoglutarate diffusion extracellular to periplasm, no gene assigned.
- 2-Oxoglutarate [periplasm] + H+ [periplasm] ⇌ 2-Oxoglutarate [cytoplasm] + H+ [cytoplasm]. 2-oxoglutarate reversible transport via symport, periplasmatic, no gene assigned.
- L-alanyl-L-aspartate [extracellular] ⇌ L-alanyl-L-aspartate [periplasm]. L-alanyl-L-aspartate diffusion extracellular to periplasm, no gene assigned.
- L-alanyl-L-aspartate [periplasm] + ATP [cytoplasm] + H2O [cytoplasm] → ADP [cytoplasm] + L-alanyl-L-aspartate [cytoplasm] + H+ [cytoplasm] + phosphate [cytoplasm]. L-alanyl-L-aspartate transport via ABC system, periplasmatic, no gene assigned.
- L-alanyl-L-glutamine [extracellular] ⇌ L-alanyl-L-glutamine [periplasm]. L-alanyl-L-glutamine diffusion extracellular to periplasm, no gene assigned.
- L-alanyl-L-glutamine [periplasm] + ATP [cytoplasm] + H2O [cytoplasm] → ADP [cytoplasm] + L-alanyl-L-glutamine [cytoplasm] + H+ [cytoplasm] + phosphate [cytoplasm]. L-alanyl-L-glutamine transport via ABC system, periplasmatic, no gene assigned.
- L-alanyl-L-glutamate [extracellular] ⇌ L-alanyl-L-glutamate [periplasm]. L-alanyl-L-glutamate diffusion extracellular to periplasm, no gene assigned.
- L-alanyl-L-glutamate [periplasm] + ATP [cytoplasm] + H2O [cytoplasm] → ADP [cytoplasm] + L-alanyl-L-glutamate [cytoplasm] + H+ [cytoplasm] + phosphate [cytoplasm]. L-alanyl-L-glutamate transport via ABC system, periplasmatic, no gene assigned.
- L-alanylglycine [extracellular] ⇌ L-alanylglycine [periplasm]. L-alanylglycine diffusion extracellular to periplasm, no gene assigned.
- L-alanylglycine [periplasm] + ATP [cytoplasm] + H2O [cytoplasm] → ADP [cytoplasm] + L-alanylglycine [cytoplasm] + H+ [cytoplasm] + phosphate [cytoplasm]. L-alanylglycine transport via ABC system, periplasmatic, no gene assigned.
- L-alanyl-L-histidine [extracellular] ⇌ L-alanyl-L-histidine [periplasm]. L-alanyl-L-histidine diffusion extracellular to periplasm, no gene assigned.
- L-alanyl-L-histidine [periplasm] + ATP [cytoplasm] + H2O [cytoplasm] → ADP [cytoplasm] + L-alanyl-L-histidine [cytoplasm] + H+ [cytoplasm] + phosphate [cytoplasm]. L-alanyl-L-histidine transport via ABC system, periplasmatic, no gene assigned.
- L-alanyl-L-leucine [extracellular] ⇌ L-alanyl-L-leucine [periplasm]. L-alanyl-L-leucine diffusion extracellular to periplasm, no gene assigned.
- L-alanyl-L-leucine [periplasm] + ATP [cytoplasm] + H2O [cytoplasm] → ADP [cytoplasm] + L-alanyl-L-leucine [cytoplasm] + H+ [cytoplasm] + phosphate [cytoplasm]. L-alanyl-L-leucine transport via ABC system, periplasmatic, no gene assigned.
- L-alanyl-L-threonine [extracellular] ⇌ L-alanyl-L-threonine [periplasm]. L-alanyl-L-threonine diffusion extracellular to periplasm, no gene assigned.
- L-alanyl-L-threonine [periplasm] + ATP [cytoplasm] + H2O [cytoplasm] → ADP [cytoplasm] + L-alanyl-L-threonine [cytoplasm] + H+ [cytoplasm] + phosphate [cytoplasm]. L-alanyl-L-threonine transport via ABC system, periplasmatic, no gene assigned.
- L-alanine [extracellular] ⇌ L-alanine [periplasm]. L-alanine diffusion extracellular to periplasm, no gene assigned.
- L-alanine [periplasm] + H+ [periplasm] ⇌ L-alanine [cytoplasm] + H+ [cytoplasm]. L-Alanine Reversible Transport via Proton Symport, periplasmatic, no gene assigned.
- L-arginine [extracellular] ⇌ L-arginine [periplasm]. L-arginine diffusion extracellular to periplasm, no gene assigned.
- L-arginine [periplasm] + H+ [periplasm] → L-arginine [cytoplasm] + H+ [cytoplasm]. L arginine transport in via proton symport, periplasmatic, no gene assigned.
- L-asparagine [extracellular] ⇌ L-asparagine [periplasm]. L-asparagine diffusion extracellular to periplasm, no gene assigned.
- L-asparagine [periplasm] + H+ [periplasm] ⇌ L-asparagine [cytoplasm] + H+ [cytoplasm]. L-asparagine reversible transport via proton symport, periplasmatic, no gene assigned.
- L-aspartate [extracellular] ⇌ L-aspartate [periplasm]. L-aspartate diffusion extracellular to periplasm, no gene assigned.
- L-aspartate [periplasm] + H+ [periplasm] ⇌ L-aspartate [cytoplasm] + H+ [cytoplasm]. L-aspartate reversible transport via proton symport, periplasmatic, no gene assigned.
- Biotin [extracellular] ⇌ Biotin [periplasm]. Biotin diffusion extracellular to periplasm, no gene assigned.
- Butyrate [extracellular] ⇌ Butyrate [periplasm]. butyrate diffusion extracellular to periplasm, no gene assigned.
- Butyrate [periplasm] + H+ [periplasm] ⇌ Butyrate [cytoplasm] + H+ [cytoplasm]. Butyrate Transport via Proton Symport, Reversible, periplasmatic, no gene assigned.
- Benzamide [periplasm] + H+ [periplasm] ⇌ Benzamide [cytoplasm] + H+ [cytoplasm]. Benzamide transport via proton symport, periplasm, no gene assigned.
- benzoate [cytoplasm] → benzoate [periplasm]. beta-glucuronidase reaction product export Benzoate, periplasmatic, no gene assigned.
- benzoate [extracellular] ⇌ benzoate [periplasm]. benzoate diffusion extracellular to periplasm, no gene assigned.
- chenodeoxycholate [extracellular] ⇌ chenodeoxycholate [periplasm]. chenodeoxycholate diffusion extracellular to periplasm, no gene assigned.
- calcium(2+) [extracellular] ⇌ calcium(2+) [periplasm]. calcium(2+) diffusion extracellular to periplasm (EC 3.6.3.8), no gene assigned.
- calcium(2+) [periplasm] + H+ [cytoplasm] → calcium(2+) [cytoplasm] + H+ [periplasm]. Calcium transport via proton antiport, irreversible, periplasmatic, no gene assigned.
- ATP [cytoplasm] + Cadmium [cytoplasm] + H2O [cytoplasm] → ADP [cytoplasm] + Cadmium [periplasm] + H+ [cytoplasm] + phosphate [cytoplasm]. cadmium transport out via ABC system, periplasmatic, no gene assigned.
- Cadmium [extracellular] ⇌ Cadmium [periplasm]. Cadmium diffusion extracellular to periplasm, no gene assigned.
- L-cysteinylglycine [extracellular] ⇌ L-cysteinylglycine [periplasm]. L-cysteinylglycine diffusion extracellular to periplasm, no gene assigned.
- ATP [cytoplasm] + L-cysteinylglycine [periplasm] + H2O [cytoplasm] → ADP [cytoplasm] + L-cysteinylglycine [cytoplasm] + H+ [cytoplasm] + phosphate [cytoplasm]. L-cysteinylglycine transport via ABC system, periplasmatic, no gene assigned.
- Cholate [extracellular] ⇌ Cholate [periplasm]. Cholate diffusion extracellular to periplasm, no gene assigned.
- Chloride [extracellular] ⇌ Chloride [periplasm]. Chloride diffusion extracellular to periplasm, no gene assigned.
- Chloride [periplasm] ⇌ Chloride [cytoplasm]. Major Facilitator(MFS) TCDB:2.A.1.14.6, periplasmatic, no gene assigned.
- CO2 [extracellular] ⇌ CO2 [periplasm]. carbon dioxide diffusion extracellular to periplasm, no gene assigned.
- CO2 [periplasm] ⇌ CO2 [cytoplasm]. CO2 Transporter via Diffusion, periplasmatic, no gene assigned.
- Co2+ [extracellular] ⇌ Co2+ [periplasm]. Co2+ diffusion extracellular to periplasm, no gene assigned.
- Co2+ [cytoplasm] ⇌ Co2+ [periplasm]. cobalt transport in/out via permease (no H+), periplasmatic, no gene assigned.
- Cu2+ [extracellular] ⇌ Cu2+ [periplasm]. Cu2+ diffusion extracellular to periplasm, no gene assigned.
- ATP [cytoplasm] + Cu2+ [periplasm] + H2O [cytoplasm] → ADP [cytoplasm] + Cu2+ [cytoplasm] + H+ [cytoplasm] + phosphate [cytoplasm]. Copper transport via ABC system, periplasmatic, no gene assigned.
- ATP [cytoplasm] + Cu2+ [cytoplasm] + H2O [cytoplasm] → ADP [cytoplasm] + Cu2+ [periplasm] + H+ [cytoplasm] + phosphate [cytoplasm]. Copper export via ATPase, periplasmatic, no gene assigned.
- L-cysteine [extracellular] ⇌ L-cysteine [periplasm]. L-cysteine diffusion extracellular to periplasm, no gene assigned.
- L-cysteine [periplasm] + H+ [periplasm] ⇌ L-cysteine [cytoplasm] + H+ [cytoplasm]. L-cysteine reversible transport via proton symport, periplasmatic, no gene assigned.
- deoxycholic acid [extracellular] ⇌ deoxycholic acid [periplasm]. deoxycholic acid diffusion extracellular to periplasm, no gene assigned.
- laurate [extracellular] ⇌ laurate [periplasm]. laurate diffusion extracellular to periplasm, no gene assigned.
- laurate [periplasm] ⇌ laurate [cytoplasm]. Fatty acid (dodecanoate) transport via facilitated irreversible diffusion, periplasmatic, no gene assigned.
- glycochenodeoxycholate [extracellular] ⇌ glycochenodeoxycholate [periplasm]. glycochenodeoxycholate diffusion extracellular to periplasm, no gene assigned.
- Fe2+ [extracellular] ⇌ Fe2+ [periplasm]. Fe2+ diffusion extracellular to periplasm, no gene assigned.
- ATP [cytoplasm] + Fe2+ [periplasm] + H2O [cytoplasm] → ADP [cytoplasm] + Fe2+ [cytoplasm] + H+ [cytoplasm] + phosphate [cytoplasm]. iron (II) transport via ABC system, periplasmatic, no gene assigned.
- Fe3+ [extracellular] ⇌ Fe3+ [periplasm]. Fe3+ diffusion extracellular to periplasm, no gene assigned.
- ATP [cytoplasm] + Fe3+ [periplasm] + H2O [cytoplasm] → ADP [cytoplasm] + Fe3+ [cytoplasm] + H+ [cytoplasm] + phosphate [cytoplasm]. iron (III) transport via ABC system, periplasmatic (EC 3.6.3.30), no gene assigned.
- Folate [extracellular] ⇌ Folate [periplasm]. Folate diffusion extracellular to periplasm, no gene assigned.
- Folate [periplasm] + H+ [periplasm] ⇌ Folate [cytoplasm] + H+ [cytoplasm]. FOLt, periplasmatic, no gene assigned.
- Fumarate [extracellular] ⇌ Fumarate [periplasm]. Fumarate diffusion extracellular to periplasm, no gene assigned.
- Fumarate [periplasm] + H+ [periplasm] ⇌ Fumarate [cytoplasm] + H+ [cytoplasm]. fumarate reversible transport via symport, periplasmatic, no gene assigned.
- D-Galactose [extracellular] ⇌ D-Galactose [periplasm]. D-Galactose diffusion extracellular to periplasm, no gene assigned.
- D-Galactose [periplasm] + 2 H+ [periplasm] ⇌ D-Galactose [cytoplasm] + 2 H+ [cytoplasm]. D-Galactose Transport via Proton Symport, periplasmatic, no gene assigned.
- glycocholate [extracellular] ⇌ glycocholate [periplasm]. Glycocholate diffusion extracellular to periplasm, no gene assigned.
- D-gluconate [extracellular] ⇌ D-gluconate [periplasm]. D-gluconate diffusion extracellular to periplasm, no gene assigned.
- D-gluconate [periplasm] + H+ [periplasm] ⇌ D-gluconate [cytoplasm] + H+ [cytoplasm]. D-gluconate transport via proton symport, reversible, periplasmatic, no gene assigned.
- D-glucose [extracellular] ⇌ D-glucose [periplasm]. D-glucose diffusion extracellular to periplasm, no gene assigned.
- D-glucose [periplasm] + H+ [periplasm] → D-glucose [cytoplasm] + H+ [cytoplasm]. D-glucose transport in via proton symport, periplasmatic, no gene assigned.
- L-glutamine [extracellular] ⇌ L-glutamine [periplasm]. L-glutamine diffusion extracellular to periplasm, no gene assigned.
- ATP [cytoplasm] + L-glutamine [periplasm] + H2O [cytoplasm] → ADP [cytoplasm] + L-glutamine [cytoplasm] + H+ [cytoplasm] + phosphate [cytoplasm]. L-glutamine transport via ABC system, periplasmatic (EC 3.6.3.21), no gene assigned.
- L-glutamate [extracellular] ⇌ L-glutamate [periplasm]. L-glutamate diffusion extracellular to periplasm, no gene assigned.
- L-glutamate [periplasm] + Sodium [periplasm] ⇌ L-glutamate [cytoplasm] + Sodium [cytoplasm]. Na+/glutamate symport (reversible), periplasmatic, no gene assigned.
- Glycyl-L-asparagine [extracellular] ⇌ Glycyl-L-asparagine [periplasm]. Glycyl-L-asparagine diffusion extracellular to periplasm, no gene assigned.
- ATP [cytoplasm] + Glycyl-L-asparagine [periplasm] + H2O [cytoplasm] → ADP [cytoplasm] + Glycyl-L-asparagine [cytoplasm] + H+ [cytoplasm] + phosphate [cytoplasm]. Glycyl-L-asparagine transport via ABC system, periplasmatic, no gene assigned.
- Glycyl-L-aspartate [extracellular] ⇌ Glycyl-L-aspartate [periplasm]. Glycyl-L-aspartate diffusion extracellular to periplasm, no gene assigned.
- ATP [cytoplasm] + Glycyl-L-aspartate [periplasm] + H2O [cytoplasm] → ADP [cytoplasm] + Glycyl-L-aspartate [cytoplasm] + H+ [cytoplasm] + phosphate [cytoplasm]. Glycyl-L-aspartate transport via ABC system, periplasmatic, no gene assigned.
- glycine betaine [extracellular] ⇌ glycine betaine [periplasm]. glycine betaine diffusion extracellular to periplasm, no gene assigned.
- ATP [cytoplasm] + glycine betaine [periplasm] + H2O [cytoplasm] → ADP [cytoplasm] + glycine betaine [cytoplasm] + H+ [cytoplasm] + phosphate [cytoplasm]. Glycine betaine transport via ABC system, periplasmatic, no gene assigned.
- Gly-Cys [extracellular] ⇌ Gly-Cys [periplasm]. Gly-Cys diffusion extracellular to periplasm, no gene assigned.
- ATP [cytoplasm] + Gly-Cys [periplasm] + H2O [cytoplasm] → ADP [cytoplasm] + Gly-Cys [cytoplasm] + H+ [cytoplasm] + phosphate [cytoplasm]. Gly-Cys ABC transporter, periplasmatic, no gene assigned.
- Glycyl-L-glutamine [extracellular] ⇌ Glycyl-L-glutamine [periplasm]. Glycyl-L-glutamine diffusion extracellular to periplasm, no gene assigned.
- ATP [cytoplasm] + Glycyl-L-glutamine [periplasm] + H2O [cytoplasm] → ADP [cytoplasm] + Glycyl-L-glutamine [cytoplasm] + H+ [cytoplasm] + phosphate [cytoplasm]. Glycyl-L-glutamine transport via ABC system, periplasmatic, no gene assigned.
- Glycyl-L-glutamate [extracellular] ⇌ Glycyl-L-glutamate [periplasm]. Glycyl-L-glutamate diffusion extracellular to periplasm, no gene assigned.
- ATP [cytoplasm] + Glycyl-L-glutamate [periplasm] + H2O [cytoplasm] → ADP [cytoplasm] + Glycyl-L-glutamate [cytoplasm] + H+ [cytoplasm] + phosphate [cytoplasm]. Glycyl-L-glutamate transport via ABC system, periplasmatic, no gene assigned.
- Glycylleucine [extracellular] ⇌ Glycylleucine [periplasm]. Glycylleucine diffusion extracellular to periplasm, no gene assigned.
- Glycylleucine [periplasm] + H+ [periplasm] → Glycylleucine [cytoplasm] + H+ [cytoplasm]. Transport of Glycylleucine by the Apical Pept1 Amino Acid Transporters, periplasmatic, no gene assigned.
- Glycyl-L-methionine [extracellular] ⇌ Glycyl-L-methionine [periplasm]. Glycyl-L-methionine diffusion extracellular to periplasm, no gene assigned.
- ATP [cytoplasm] + Glycyl-L-methionine [periplasm] + H2O [cytoplasm] → ADP [cytoplasm] + Glycyl-L-methionine [cytoplasm] + H+ [cytoplasm] + phosphate [cytoplasm]. Glycyl-L-methionine transport via ABC system, periplasmatic, no gene assigned.
- Glycylphenylalanine [extracellular] ⇌ Glycylphenylalanine [periplasm]. Glycylphenylalanine diffusion extracellular to periplasm, no gene assigned.
- ATP [cytoplasm] + Glycylphenylalanine [periplasm] + H2O [cytoplasm] → ADP [cytoplasm] + Glycylphenylalanine [cytoplasm] + H+ [cytoplasm] + phosphate [cytoplasm]. Glycyl-L-phenylalanine transport via ABC system, periplasmatic, no gene assigned.
- Glycylproline [extracellular] ⇌ Glycylproline [periplasm]. Glycylproline diffusion extracellular to periplasm, no gene assigned.
- ATP [cytoplasm] + Glycylproline [periplasm] + H2O [cytoplasm] → ADP [cytoplasm] + Glycylproline [cytoplasm] + H+ [cytoplasm] + phosphate [cytoplasm]. Glycyl-L-proline transport via ABC system, periplasmatic, no gene assigned.
- Glycyl-L-tyrosine [extracellular] ⇌ Glycyl-L-tyrosine [periplasm]. Glycyl-L-tyrosine diffusion extracellular to periplasm, no gene assigned.
- ATP [cytoplasm] + Glycyl-L-tyrosine [periplasm] + H2O [cytoplasm] → ADP [cytoplasm] + Glycyl-L-tyrosine [cytoplasm] + H+ [cytoplasm] + phosphate [cytoplasm]. Glycyl-L-tyrosine transport via ABC system, periplasmatic, no gene assigned.
- Glycine [extracellular] ⇌ Glycine [periplasm]. Glycine diffusion extracellular to periplasm, no gene assigned.
- H2O [extracellular] ⇌ H2O [periplasm]. Water diffusion extracellular to periplasm, no gene assigned.
- H2O [periplasm] ⇌ H2O [cytoplasm]. H2O Transport via Diffusion, periplasmatic, no gene assigned.
- Hydrogen sulfide [extracellular] ⇌ Hydrogen sulfide [periplasm]. Hydrogen sulfide diffusion extracellular to periplasm, no gene assigned.
- Hydrogen sulfide [periplasm] ⇌ Hydrogen sulfide [cytoplasm]. h2s transport (diffusion), periplasmatic, no gene assigned.
- ATP [cytoplasm] + H2O [cytoplasm] + Hg2+ [cytoplasm] → ADP [cytoplasm] + H+ [cytoplasm] + Hg2+ [periplasm] + phosphate [cytoplasm]. Mercury (Hg+2) ABC transporter, periplasmatic, no gene assigned.
- Hg2+ [extracellular] ⇌ Hg2+ [periplasm]. Hg2+ diffusion extracellular to periplasm, no gene assigned.
- L-histidine [extracellular] ⇌ L-histidine [periplasm]. L-histidine diffusion extracellular to periplasm, no gene assigned.
- H+ [periplasm] + L-histidine [periplasm] ⇌ H+ [cytoplasm] + L-histidine [cytoplasm]. L-histidine reversible transport via proton symport, periplasmatic, no gene assigned.
- Hypoxanthine [extracellular] ⇌ Hypoxanthine [periplasm]. Hypoxanthine diffusion extracellular to periplasm, no gene assigned.
- Hypoxanthine [periplasm] ⇌ Hypoxanthine [cytoplasm]. Hypoxanthine Transport, periplasmatic, no gene assigned.
- H+ [extracellular] ⇌ H+ [periplasm]. proton diffusion extracellular to periplasm, no gene assigned.
- L-isoleucine [extracellular] ⇌ L-isoleucine [periplasm]. L-isoleucine diffusion extracellular to periplasm, no gene assigned.
- H+ [periplasm] + L-isoleucine [periplasm] ⇌ H+ [cytoplasm] + L-isoleucine [cytoplasm]. L-isoleucine reversible transport via proton symport, periplasmatic, no gene assigned.
- potassium [extracellular] ⇌ potassium [periplasm]. potassium diffusion extracellular to periplasm, no gene assigned.
- potassium [periplasm] ⇌ potassium [cytoplasm]. potassium transport via uniport reversible (facilitated diffusion), periplasmatic, no gene assigned.
- H+ [periplasm] + potassium [periplasm] + Zinc [cytoplasm] ⇌ H+ [cytoplasm] + potassium [cytoplasm] + Zinc [periplasm]. ZN2t4, periplasmatic, no gene assigned.
- Zinc [extracellular] ⇌ Zinc [periplasm]. Zinc diffusion extracellular to periplasm, no gene assigned.
- L-lactate [extracellular] ⇌ L-lactate [periplasm]. L-lactate diffusion extracellular to periplasm, no gene assigned.
- H+ [periplasm] + L-lactate [periplasm] ⇌ H+ [cytoplasm] + L-lactate [cytoplasm]. L-Lactate Reversible Transport via Proton Symport, periplasmatic, no gene assigned.
- L-leucine [extracellular] ⇌ L-leucine [periplasm]. L-leucine diffusion extracellular to periplasm, no gene assigned.
- H+ [periplasm] + L-leucine [periplasm] ⇌ H+ [cytoplasm] + L-leucine [cytoplasm]. L-leucine reversible transport via proton symport, periplasmatic, no gene assigned.
- L-lysine [extracellular] ⇌ L-lysine [periplasm]. L-lysine diffusion extracellular to periplasm, no gene assigned.
- H+ [periplasm] + L-lysine [cytoplasm] ⇌ H+ [cytoplasm] + L-lysine [periplasm]. L-lysine transport out via proton antiport reversible, periplasmatic, no gene assigned.
- Glycodeoxycholic Acid [extracellular] ⇌ Glycodeoxycholic Acid [periplasm]. Glycodeoxycholic Acid diffusion extracellular to periplasm, no gene assigned.
- L-malate [extracellular] ⇌ L-malate [periplasm]. (S)-malate(2-) diffusion extracellular to periplasm, no gene assigned.
- L-malate [periplasm] + Sodium [periplasm] ⇌ L-malate [cytoplasm] + Sodium [cytoplasm]. na1[c]/malate symporter, periplasmatic, no gene assigned.
- H+ [periplasm] + L-malate [periplasm] ⇌ H+ [cytoplasm] + L-malate [cytoplasm]. L-malate reversible transport via proton symport, periplasmatic, no gene assigned.
- L-methionyl-L-alanine [extracellular] ⇌ L-methionyl-L-alanine [periplasm]. L-methionyl-L-alanine diffusion extracellular to periplasm, no gene assigned.
- ATP [cytoplasm] + H2O [cytoplasm] + L-methionyl-L-alanine [periplasm] → ADP [cytoplasm] + H+ [cytoplasm] + L-methionyl-L-alanine [cytoplasm] + phosphate [cytoplasm]. L-methionyl-L-alanine transport via ABC system, periplasmatic, no gene assigned.
- L-methionine-R-sulfoxide [extracellular] ⇌ L-methionine-R-sulfoxide [periplasm]. L-methionine-R-sulfoxide diffusion extracellular to periplasm, no gene assigned.
- ATP [cytoplasm] + H2O [cytoplasm] + L-methionine-R-sulfoxide [periplasm] → ADP [cytoplasm] + H+ [cytoplasm] + L-methionine-R-sulfoxide [cytoplasm] + phosphate [cytoplasm]. L-methionine R-oxide transport via ABC system, periplasmatic, no gene assigned.
- L-Methionine Sulfoxide [extracellular] ⇌ L-Methionine Sulfoxide [periplasm]. L-Methionine Sulfoxide diffusion extracellular to periplasm, no gene assigned.
- ATP [cytoplasm] + H2O [cytoplasm] + L-Methionine Sulfoxide [periplasm] → ADP [cytoplasm] + H+ [cytoplasm] + L-Methionine Sulfoxide [cytoplasm] + phosphate [cytoplasm]. L-methionine S-oxide transport via ABC system, periplasmatic, no gene assigned.
- D-Methionine [extracellular] ⇌ D-Methionine [periplasm]. D-Methionine diffusion extracellular to periplasm, no gene assigned.
- ATP [cytoplasm] + H2O [cytoplasm] + D-Methionine [periplasm] → ADP [cytoplasm] + H+ [cytoplasm] + D-Methionine [cytoplasm] + phosphate [cytoplasm]. D-methionine transport via ABC system, periplasmatic, no gene assigned.
- L-methionine [extracellular] ⇌ L-methionine [periplasm]. L-methionine diffusion extracellular to periplasm, no gene assigned.
- ATP [cytoplasm] + H2O [cytoplasm] + L-methionine [periplasm] → ADP [cytoplasm] + H+ [cytoplasm] + L-methionine [cytoplasm] + phosphate [cytoplasm]. L-methionine transport via ABC system, periplasmatic, no gene assigned.
- magnesium [extracellular] ⇌ magnesium [periplasm]. magnesium diffusion extracellular to periplasm, no gene assigned.
- ATP [cytoplasm] + H2O [cytoplasm] + magnesium [periplasm] → ADP [cytoplasm] + H+ [cytoplasm] + magnesium [cytoplasm] + phosphate [cytoplasm]. magnesium transport via ABC system, periplasmatic, no gene assigned.
- magnesium [cytoplasm] ⇌ magnesium [periplasm]. magnesium transport in/out via permease (no H+), periplasmatic, no gene assigned.
- Menaquinone 8 [cytoplasm] ⇌ Menaquinone 8 [periplasm]. Menaquinone Secretion/ Uptake (Menaquinone 8), periplasmatic, no gene assigned.
- Menaquinone 8 [extracellular] ⇌ Menaquinone 8 [periplasm]. Menaquinone 8 diffusion extracellular to periplasm, no gene assigned.
- Mn2+ [extracellular] ⇌ Mn2+ [periplasm]. Mn2+ diffusion extracellular to periplasm, no gene assigned.
- H+ [periplasm] + Mn2+ [periplasm] → H+ [cytoplasm] + Mn2+ [cytoplasm]. manganese transport in via proton symport, periplasmatic, no gene assigned.
- Sodium [extracellular] ⇌ Sodium [periplasm]. Sodium diffusion extracellular to periplasm, no gene assigned.
- Nitrite [cytoplasm] → Nitrite [periplasm]. nark, periplasmatic, no gene assigned.
- Nitrite [extracellular] ⇌ Nitrite [periplasm]. Nitrite diffusion extracellular to periplasm, no gene assigned.
- H+ [periplasm] + Sodium [cytoplasm] → H+ [cytoplasm] + Sodium [periplasm]. sodium transport out via proton antiport, periplasmatic, no gene assigned.
- H+ [cytoplasm] + Nicotinamide [cytoplasm] ⇌ H+ [periplasm] + Nicotinamide [periplasm]. Nicotinamide transport by proton symport reversible, periplasmatic, no gene assigned.
- Nicotinamide [extracellular] ⇌ Nicotinamide [periplasm]. Nicotinamide diffusion extracellular to periplasm, no gene assigned.
- Ammonium [periplasm] ⇌ Ammonium [cytoplasm]. Transport of Ammonium ion, periplasmatic, no gene assigned.
- Ammonium [extracellular] ⇌ Ammonium [periplasm]. Ammonium diffusion extracellular to periplasm, no gene assigned.
- nickel [extracellular] ⇌ nickel [periplasm]. nickel diffusion extracellular to periplasm, no gene assigned.
- ATP [cytoplasm] + H2O [cytoplasm] + nickel [periplasm] → ADP [cytoplasm] + H+ [cytoplasm] + nickel [cytoplasm] + phosphate [cytoplasm]. nickel transport via ABC system, periplasmatic, no gene assigned.
- O2 [periplasm] → O2 [cytoplasm]. O2 transport in via diffusion, periplasmatic, no gene assigned.
- O2 [extracellular] ⇌ O2 [periplasm]. O2 diffusion extracellular to periplasm, no gene assigned.
- Lead [extracellular] ⇌ Lead [periplasm]. Lead diffusion extracellular to periplasm, no gene assigned.
- ATP [cytoplasm] + H2O [cytoplasm] + Lead [cytoplasm] → ADP [cytoplasm] + H+ [cytoplasm] + Lead [periplasm] + phosphate [cytoplasm]. Lead (Pb+2) ABC transporter, periplasmatic, no gene assigned.
- Protoheme [extracellular] ⇌ Protoheme [periplasm]. Protoheme diffusion extracellular to periplasm, no gene assigned.
- ATP [cytoplasm] + H2O [cytoplasm] + Protoheme [periplasm] → ADP [cytoplasm] + H+ [cytoplasm] + Protoheme [cytoplasm] + phosphate [cytoplasm]. Heme transport via ABC system, periplasmatic, no gene assigned.
- L-phenylalanine [extracellular] ⇌ L-phenylalanine [periplasm]. L-phenylalanine diffusion extracellular to periplasm, no gene assigned.
- H+ [periplasm] + L-phenylalanine [periplasm] ⇌ H+ [cytoplasm] + L-phenylalanine [cytoplasm]. L-phenylalanine reversible transport via proton symport, periplasmatic, no gene assigned.
- Pimelate [extracellular] ⇌ Pimelate [periplasm]. Pimelate diffusion extracellular to periplasm, no gene assigned.
- Pimelate [periplasm] ⇌ Pimelate [cytoplasm]. pimelate transport via diffusion, reversible, periplasmatic, no gene assigned.
- H+ [periplasm] + phosphate [periplasm] ⇌ H+ [cytoplasm] + phosphate [cytoplasm]. Transport of Orthophosphate, periplasmatic, no gene assigned.
- phosphate [extracellular] ⇌ phosphate [periplasm]. hydrogenphosphate diffusion extracellular to periplasm, no gene assigned.
- (R)-Pantothenate [extracellular] ⇌ (R)-Pantothenate [periplasm]. (R)-Pantothenate diffusion extracellular to periplasm, no gene assigned.
- Sodium [periplasm] + (R)-Pantothenate [periplasm] → Sodium [cytoplasm] + (R)-Pantothenate [cytoplasm]. Pantothenate sodium symporter, periplasmatic, no gene assigned.
- H+ [cytoplasm] + Diphosphate [cytoplasm] → H+ [periplasm] + Diphosphate [periplasm]. Diphosphate export via proton symport, periplasmatic, no gene assigned.
- Diphosphate [extracellular] ⇌ Diphosphate [periplasm]. Diphosphate diffusion extracellular to periplasm, no gene assigned.
- L-proline [extracellular] ⇌ L-proline [periplasm]. L-proline diffusion extracellular to periplasm, no gene assigned.
- L-proline [periplasm] ⇌ L-proline [cytoplasm]. Transport of Proline via Pat4, periplasmatic, no gene assigned.
- ATP [cytoplasm] + H2O [cytoplasm] + L-proline [periplasm] → ADP [cytoplasm] + H+ [cytoplasm] + phosphate [cytoplasm] + L-proline [cytoplasm]. L-proline transport via ABC system, periplasmatic, no gene assigned.
- H+ [periplasm] + L-proline [periplasm] → H+ [cytoplasm] + L-proline [cytoplasm]. L proline transport in via proton symport, periplasmatic, no gene assigned.
- Sodium [periplasm] + L-proline [periplasm] → Sodium [cytoplasm] + L-proline [cytoplasm]. Na+/Proline-L Symporter, periplasmatic, no gene assigned.
- Putrescine [extracellular] ⇌ Putrescine [periplasm]. Putrescine diffusion extracellular to periplasm, no gene assigned.
- H+ [periplasm] + Putrescine [periplasm] → H+ [cytoplasm] + Putrescine [cytoplasm]. putrescine transport in via proton symport, periplasmatic, no gene assigned.
- Pyridoxine [extracellular] ⇌ Pyridoxine [periplasm]. Pyridoxine diffusion extracellular to periplasm, no gene assigned.
- ATP [cytoplasm] + H2O [cytoplasm] + Pyridoxine [periplasm] → ADP [cytoplasm] + H+ [cytoplasm] + phosphate [cytoplasm] + Pyridoxine [cytoplasm]. Pyridoxine transport via ECF transporter, periplasmatic, no gene assigned.
- Pyruvate [extracellular] ⇌ Pyruvate [periplasm]. pyruvate diffusion extracellular to periplasm, no gene assigned.
- H+ [periplasm] + Pyruvate [periplasm] ⇌ H+ [cytoplasm] + Pyruvate [cytoplasm]. Transport of Pyruvate Reversible via Proton Symport, periplasmatic, no gene assigned.
- Riboflavin [extracellular] ⇌ Riboflavin [periplasm]. Riboflavin diffusion extracellular to periplasm, no gene assigned.
- H+ [periplasm] + Riboflavin [periplasm] ⇌ H+ [cytoplasm] + Riboflavin [cytoplasm]. riboflavin transport in via proton symport reversible, periplasmatic, no gene assigned.
- L-serine [extracellular] ⇌ L-serine [periplasm]. L-serine diffusion extracellular to periplasm, no gene assigned.
- H+ [periplasm] + L-serine [periplasm] → H+ [cytoplasm] + L-serine [cytoplasm]. Major Facilitator (Mfs) Tcdb:2.A.18.8.1, periplasmatic, no gene assigned.
- L-serine [periplasm] ⇌ L-serine [cytoplasm]. Major Facilitator (Mfs) Tcdb:2.A.1.44.1, periplasmatic, no gene assigned.
- sulfate [extracellular] ⇌ sulfate [periplasm]. sulfate diffusion extracellular to periplasm, no gene assigned.
- H+ [periplasm] + sulfate [periplasm] ⇌ H+ [cytoplasm] + sulfate [cytoplasm]. sulfate transport in via proton symport, periplasmatic, no gene assigned.
- Spermidine [extracellular] ⇌ Spermidine [periplasm]. Spermidine diffusion extracellular to periplasm, no gene assigned.
- ATP [cytoplasm] + H2O [cytoplasm] + Spermidine [periplasm] → ADP [cytoplasm] + H+ [cytoplasm] + phosphate [cytoplasm] + Spermidine [cytoplasm]. spermidine transport via ABC system, periplasmatic (EC 3.6.3.31), no gene assigned.
- Succinate [extracellular] ⇌ Succinate [periplasm]. Succinate diffusion extracellular to periplasm, no gene assigned.
- H+ [periplasm] + Succinate [periplasm] ⇌ H+ [cytoplasm] + Succinate [cytoplasm]. succinate transport via proton symport, periplasmatic, no gene assigned.
- Taurine [extracellular] ⇌ Taurine [periplasm]. Taurine diffusion extracellular to periplasm, no gene assigned.
- taurocholate [extracellular] ⇌ taurocholate [periplasm]. Taurocholate diffusion extracellular to periplasm, no gene assigned.
- taurochenodeoxycholate [extracellular] ⇌ taurochenodeoxycholate [periplasm]. taurochenodeoxycholate diffusion extracellular to periplasm, no gene assigned.
- Taurodeoxycholic acid [extracellular] ⇌ Taurodeoxycholic acid [periplasm]. Taurodeoxycholic acid diffusion extracellular to periplasm, no gene assigned.
- Thiamin [extracellular] ⇌ Thiamin [periplasm]. Thiamin diffusion extracellular to periplasm, no gene assigned.
- H+ [cytoplasm] + Thiamin [periplasm] ⇌ H+ [periplasm] + Thiamin [cytoplasm]. Thiamine Transport in via Proton Antiport, periplasmatic, no gene assigned.
- Thymidine [extracellular] ⇌ Thymidine [periplasm]. Thymidine diffusion extracellular to periplasm, no gene assigned.
- H+ [periplasm] + Thymidine [periplasm] ⇌ H+ [cytoplasm] + Thymidine [cytoplasm]. Thymidine Transport in via Proton Symport Reversible, periplasmatic, no gene assigned.
- tetradecanoate (n-C14:0) [extracellular] ⇌ tetradecanoate (n-C14:0) [periplasm]. tetradecanoate (n-C14:0) diffusion extracellular to periplasm, no gene assigned.
- H+ [periplasm] + tetradecanoate (n-C14:0) [periplasm] → H+ [cytoplasm] + tetradecanoate (n-C14:0) [cytoplasm]. Tetradecanoate transport via proton symport, periplasmatic, no gene assigned.
- Urea [extracellular] ⇌ Urea [periplasm]. Urea diffusion extracellular to periplasm, no gene assigned.
- Urea [periplasm] ⇌ Urea [cytoplasm]. Urea Transport via Facilitate Diffusion, periplasmatic, no gene assigned.
- L-valine [extracellular] ⇌ L-valine [periplasm]. L-valine diffusion extracellular to periplasm, no gene assigned.
- H+ [periplasm] + L-valine [periplasm] ⇌ H+ [cytoplasm] + L-valine [cytoplasm]. L-valine reversible transport via proton symport, periplasmatic, no gene assigned.

Subsystem: Transport, periplasmatic